Escherichia coli str. K-12 substr. MG1655 (brsynth/rpExtractSink): metacyc:methylerythritol phosphate pathway I
Organism: Escherichia coli K-12
6 reactions and 6 genes.
The model file names no subsystems; reactions are grouped by the subsystem or pathway that their identifiers have in BiGG, VMH, KEGG or MetaCyc, so a group may be only a fragment of its pathway.

reaction | equation | compartment | EC | gene rule | PMID
R1D0E6BA2 | H(+) + pyruvate + D-glyceraldehyde 3-phosphate → CO2 + 1-deoxy-D-xylulose 5-phosphate | cytoplasm | 2.2.1.7 | DXS_ECOLI | -
R44EABFA5 | H(+) + NADPH + 1-deoxy-D-xylulose 5-phosphate → 2-C-methyl-D-erythritol 4-phosphate + NADP(+) | cytoplasm | 1.1.1.267 | DXR_ECOLI | -
RA5E05149 | H(+) + 2-C-methyl-D-erythritol 4-phosphate + CTP → diphosphate + 4-CDP-2-C-methyl-D-erythritol | cytoplasm | 2.7.7.60 | ISPD_ECOLI | -
R6DC5ED65 | 4-CDP-2-C-methyl-D-erythritol + ATP → H(+) + 4-CDP-2-C-methyl-D-erythritol 2-phosphate + ADP | cytoplasm | 2.7.1.148 | ISPE_ECOLI | -
R870CDBC7 | 4-CDP-2-C-methyl-D-erythritol 2-phosphate → 2-C-methyl-D-erythritol 2,4-cyclic diphosphate + CMP | cytoplasm | 4.6.1.12 | ISPF_ECOLI | -
R4D22A370 | dimethylallyl diphosphate ⇌ isopentenyl diphosphate | cytoplasm | 5.3.3.2 | IDI_ECOLI | -

Genes: DXS_ECOLI, DXR_ECOLI, IDI_ECOLI, ISPE_ECOLI, ISPF_ECOLI, ISPD_ECOLI